# Metabolic pathways - Shewanella litorisediminis (part 1 of 8)
KEGG pathway slit01100
Organism: Shewanella litorisediminis (Prokaryotes > Bacteria > other Gammaproteobacteria > Shewanella)
Derived from the reference map by orthology, which does not show that the pathway is active here.
Class: Pathway map

## Fatty acid biosynthesis, elongation (module M00083, complete in this genome)
1. Acetyl-[acyl-carrier protein] + Malonyl-[acyl-carrier protein] <=> Acetoacetyl-[acp]. Acetyl-[acyl-carrier protein] + Malonyl-[acyl-carrier protein] <=> Acetoacetyl-[acp] + CO2 + Acyl-carrier protein (R04355, EC 2.3.1.179, 2.3.1.41). Catalysed by 3-oxoacyl-[acyl-carrier-protein] synthase I: fabB (JQC75_11040), JQC75_17435; 3-oxoacyl-[acyl-carrier-protein] synthase II: fabF (JQC75_10115), JQC75_17450.
2. Acetoacetyl-[acp] <=> (3R)-3-Hydroxybutanoyl-[acyl-carrier protein]. (3R)-3-Hydroxybutanoyl-[acyl-carrier protein] + NADP+ <=> Acetoacetyl-[acp] + NADPH + H+ (R04533, EC 1.1.1.100). Catalysed by 3-oxoacyl-[acyl-carrier protein] reductase: JQC75_06780, JQC75_09005, fabG (JQC75_10125), fabG (JQC75_17445).
3. (3R)-3-Hydroxybutanoyl-[acyl-carrier protein] <=> But-2-enoyl-[acyl-carrier protein]. (3R)-3-Hydroxybutanoyl-[acyl-carrier protein] <=> But-2-enoyl-[acyl-carrier protein] + H2O (R04428, EC 4.2.1.59). Catalysed by 3-hydroxyacyl-[acyl-carrier protein] dehydratase / trans-2-decenoyl-[acyl-carrier protein] isomerase: fabA (JQC75_07955); 3-hydroxyacyl-[acyl-carrier-protein] dehydratase: fabZ (JQC75_05635).
4. But-2-enoyl-[acyl-carrier protein] <=> Butyryl-[acp]. Butyryl-[acp] + NAD+ <=> But-2-enoyl-[acyl-carrier protein] + NADH + H+ (R04429, EC 1.3.1.9). Catalysed by enoyl-[acyl-carrier protein] reductase / trans-2-enoyl-CoA reductase (NAD+): JQC75_06060.
5. Butyryl-[acp] + Malonyl-[acyl-carrier protein] <=> 3-Oxohexanoyl-[acp]. Butyryl-[acp] + Malonyl-[acyl-carrier protein] <=> 3-Oxohexanoyl-[acp] + CO2 + Acyl-carrier protein (R04952, EC 2.3.1.179, 2.3.1.41). Catalysed by 3-oxoacyl-[acyl-carrier-protein] synthase I: fabB, JQC75_17435; 3-oxoacyl-[acyl-carrier-protein] synthase II: fabF, JQC75_17450.
6. 3-Oxohexanoyl-[acp] <=> (3R)-3-Hydroxyhexanoyl-[acyl-carrier protein]. (3R)-3-Hydroxyhexanoyl-[acyl-carrier protein] + NADP+ <=> 3-Oxohexanoyl-[acp] + NADPH + H+ (R04953, EC 1.1.1.100). Catalysed by 3-oxoacyl-[acyl-carrier protein] reductase: JQC75_06780, JQC75_09005, fabG.
7. (3R)-3-Hydroxyhexanoyl-[acyl-carrier protein] <=> trans-Hex-2-enoyl-[acp]. (3R)-3-Hydroxyhexanoyl-[acyl-carrier protein] <=> trans-Hex-2-enoyl-[acp] + H2O (R04954, EC 4.2.1.59). Catalysed by 3-hydroxyacyl-[acyl-carrier protein] dehydratase / trans-2-decenoyl-[acyl-carrier protein] isomerase: fabA; 3-hydroxyacyl-[acyl-carrier-protein] dehydratase: fabZ.
8. trans-Hex-2-enoyl-[acp] <=> Hexanoyl-[acp]. Hexanoyl-[acp] + NAD+ <=> trans-Hex-2-enoyl-[acp] + NADH + H+ (R04955, EC 1.3.1.9). Catalysed by enoyl-[acyl-carrier protein] reductase / trans-2-enoyl-CoA reductase (NAD+): JQC75_06060.
9. Hexanoyl-[acp] + Malonyl-[acyl-carrier protein] <=> 3-Oxooctanoyl-[acp]. Hexanoyl-[acp] + Malonyl-[acyl-carrier protein] <=> 3-Oxooctanoyl-[acp] + CO2 + Acyl-carrier protein (R04957, EC 2.3.1.179, 2.3.1.41). Catalysed by 3-oxoacyl-[acyl-carrier-protein] synthase I: fabB, JQC75_17435; 3-oxoacyl-[acyl-carrier-protein] synthase II: fabF, JQC75_17450.
10. 3-Oxooctanoyl-[acp] <=> (3R)-3-Hydroxyoctanoyl-[acyl-carrier protein]. (3R)-3-Hydroxyoctanoyl-[acyl-carrier protein] + NADP+ <=> 3-Oxooctanoyl-[acp] + NADPH + H+ (R04536, EC 1.1.1.100). Catalysed by 3-oxoacyl-[acyl-carrier protein] reductase: JQC75_06780, JQC75_09005, fabG.
11. (3R)-3-Hydroxyoctanoyl-[acyl-carrier protein] <=> trans-Oct-2-enoyl-[acp]. (3R)-3-Hydroxyoctanoyl-[acyl-carrier protein] <=> trans-Oct-2-enoyl-[acp] + H2O (R04537, EC 4.2.1.59). Catalysed by 3-hydroxyacyl-[acyl-carrier protein] dehydratase / trans-2-decenoyl-[acyl-carrier protein] isomerase: fabA; 3-hydroxyacyl-[acyl-carrier-protein] dehydratase: fabZ.
12. trans-Oct-2-enoyl-[acp] <=> Octanoyl-[acp]. Octanoyl-[acp] + NAD+ <=> trans-Oct-2-enoyl-[acp] + NADH + H+ (R04958, EC 1.3.1.9). Catalysed by enoyl-[acyl-carrier protein] reductase / trans-2-enoyl-CoA reductase (NAD+): JQC75_06060.
13. Octanoyl-[acp] + Malonyl-[acyl-carrier protein] <=> 3-Oxodecanoyl-[acp]. Octanoyl-[acp] + Malonyl-[acyl-carrier protein] <=> 3-Oxodecanoyl-[acp] + CO2 + Acyl-carrier protein (R04960, EC 2.3.1.179, 2.3.1.41). Catalysed by 3-oxoacyl-[acyl-carrier-protein] synthase I: fabB, JQC75_17435; 3-oxoacyl-[acyl-carrier-protein] synthase II: fabF, JQC75_17450.
14. 3-Oxodecanoyl-[acp] <=> (3R)-3-Hydroxydecanoyl-[acyl-carrier protein]. (3R)-3-Hydroxydecanoyl-[acyl-carrier protein] + NADP+ <=> 3-Oxodecanoyl-[acp] + NADPH (R04534, EC 1.1.1.100). Catalysed by 3-oxoacyl-[acyl-carrier protein] reductase: JQC75_06780, JQC75_09005, fabG.
15. (3R)-3-Hydroxydecanoyl-[acyl-carrier protein] <=> trans-Dec-2-enoyl-[acp]. (3R)-3-Hydroxydecanoyl-[acyl-carrier protein] <=> trans-Dec-2-enoyl-[acp] + H2O (R04535, EC 4.2.1.59). Catalysed by 3-hydroxyacyl-[acyl-carrier protein] dehydratase / trans-2-decenoyl-[acyl-carrier protein] isomerase: fabA; 3-hydroxyacyl-[acyl-carrier-protein] dehydratase: fabZ.
16. trans-Dec-2-enoyl-[acp] <=> Decanoyl-[acp]. Decanoyl-[acp] + NAD+ <=> trans-Dec-2-enoyl-[acp] + NADH + H+ (R04961, EC 1.3.1.9). Catalysed by enoyl-[acyl-carrier protein] reductase / trans-2-enoyl-CoA reductase (NAD+): JQC75_06060.
17. Decanoyl-[acp] + Malonyl-[acyl-carrier protein] <=> 3-Oxododecanoyl-[acp]. Decanoyl-[acp] + Malonyl-[acyl-carrier protein] <=> 3-Oxododecanoyl-[acp] + CO2 + Acyl-carrier protein (R04963, EC 2.3.1.179, 2.3.1.41). Catalysed by 3-oxoacyl-[acyl-carrier-protein] synthase I: fabB, JQC75_17435; 3-oxoacyl-[acyl-carrier-protein] synthase II: fabF, JQC75_17450.
18. 3-Oxododecanoyl-[acp] <=> (3R)-3-Hydroxydodecanoyl-[acyl-carrier protein]. (3R)-3-Hydroxydodecanoyl-[acyl-carrier protein] + NADP+ <=> 3-Oxododecanoyl-[acp] + NADPH + H+ (R04964, EC 1.1.1.100). Catalysed by 3-oxoacyl-[acyl-carrier protein] reductase: JQC75_06780, JQC75_09005, fabG.
19. (3R)-3-Hydroxydodecanoyl-[acyl-carrier protein] <=> trans-Dodec-2-enoyl-[acp]. (3R)-3-Hydroxydodecanoyl-[acyl-carrier protein] <=> trans-Dodec-2-enoyl-[acp] + H2O (R04965, EC 4.2.1.59). Catalysed by 3-hydroxyacyl-[acyl-carrier protein] dehydratase / trans-2-decenoyl-[acyl-carrier protein] isomerase: fabA; 3-hydroxyacyl-[acyl-carrier-protein] dehydratase: fabZ.
20. trans-Dodec-2-enoyl-[acp] <=> Dodecanoyl-[acyl-carrier protein]. Dodecanoyl-[acyl-carrier protein] + NAD+ <=> trans-Dodec-2-enoyl-[acp] + NADH + H+ (R04724, EC 1.3.1.9). Catalysed by enoyl-[acyl-carrier protein] reductase / trans-2-enoyl-CoA reductase (NAD+): JQC75_06060.
21. Dodecanoyl-[acyl-carrier protein] + Malonyl-[acyl-carrier protein] <=> 3-Oxotetradecanoyl-[acp]. Dodecanoyl-[acyl-carrier protein] + Malonyl-[acyl-carrier protein] <=> 3-Oxotetradecanoyl-[acp] + CO2 + Acyl-carrier protein (R04726, EC 2.3.1.179, 2.3.1.41). Catalysed by 3-oxoacyl-[acyl-carrier-protein] synthase I: fabB, JQC75_17435; 3-oxoacyl-[acyl-carrier-protein] synthase II: fabF, JQC75_17450.
22. 3-Oxotetradecanoyl-[acp] <=> (3R)-3-Hydroxytetradecanoyl-[acyl-carrier protein]. (3R)-3-Hydroxytetradecanoyl-[acyl-carrier protein] + NADP+ <=> 3-Oxotetradecanoyl-[acp] + NADPH + H+ (R04566, EC 1.1.1.100). Catalysed by 3-oxoacyl-[acyl-carrier protein] reductase: JQC75_06780, JQC75_09005, fabG.
23. (3R)-3-Hydroxytetradecanoyl-[acyl-carrier protein] <=> trans-Tetradec-2-enoyl-[acp]. (3R)-3-Hydroxytetradecanoyl-[acyl-carrier protein] <=> trans-Tetradec-2-enoyl-[acp] + H2O (R04568, EC 4.2.1.59). Catalysed by 3-hydroxyacyl-[acyl-carrier protein] dehydratase / trans-2-decenoyl-[acyl-carrier protein] isomerase: fabA; 3-hydroxyacyl-[acyl-carrier-protein] dehydratase: fabZ.
24. trans-Tetradec-2-enoyl-[acp] <=> Tetradecanoyl-[acp]. Tetradecanoyl-[acp] + NAD+ <=> trans-Tetradec-2-enoyl-[acp] + NADH + H+ (R04966, EC 1.3.1.9). Catalysed by enoyl-[acyl-carrier protein] reductase / trans-2-enoyl-CoA reductase (NAD+): JQC75_06060.
25. Tetradecanoyl-[acp] + Malonyl-[acyl-carrier protein] <=> 3-Oxohexadecanoyl-[acp]. Tetradecanoyl-[acp] + Malonyl-[acyl-carrier protein] <=> 3-Oxohexadecanoyl-[acp] + CO2 + Acyl-carrier protein (R04968, EC 2.3.1.179, 2.3.1.41). Catalysed by 3-oxoacyl-[acyl-carrier-protein] synthase I: fabB, JQC75_17435; 3-oxoacyl-[acyl-carrier-protein] synthase II: fabF, JQC75_17450.
26. 3-Oxohexadecanoyl-[acp] <=> (3R)-3-Hydroxypalmitoyl-[acyl-carrier protein]. (3R)-3-Hydroxypalmitoyl-[acyl-carrier protein] + NADP+ <=> 3-Oxohexadecanoyl-[acp] + NADPH + H+ (R04543, EC 1.1.1.100). Catalysed by 3-oxoacyl-[acyl-carrier protein] reductase: JQC75_06780, JQC75_09005, fabG.
27. (3R)-3-Hydroxypalmitoyl-[acyl-carrier protein] <=> trans-Hexadec-2-enoyl-[acp]. (3R)-3-Hydroxypalmitoyl-[acyl-carrier protein] <=> trans-Hexadec-2-enoyl-[acp] + H2O (R04544, EC 4.2.1.59). Catalysed by 3-hydroxyacyl-[acyl-carrier protein] dehydratase / trans-2-decenoyl-[acyl-carrier protein] isomerase: fabA; 3-hydroxyacyl-[acyl-carrier-protein] dehydratase: fabZ.
28. trans-Hexadec-2-enoyl-[acp] <=> Hexadecanoyl-[acp]. Hexadecanoyl-[acp] + NAD+ <=> trans-Hexadec-2-enoyl-[acp] + NADH + H+ (R04969, EC 1.3.1.9). Catalysed by enoyl-[acyl-carrier protein] reductase / trans-2-enoyl-CoA reductase (NAD+): JQC75_06060.

## beta-Oxidation (module M00087, complete in this genome)
1. Palmitoyl-CoA <=> trans-Hexadec-2-enoyl-CoA. Palmitoyl-CoA + FAD <=> trans-Hexadec-2-enoyl-CoA + FADH2 (R01279, EC 1.3.99.-). Catalysed by acyl-CoA dehydrogenase: JQC75_09170, fadE (JQC75_09490).
2. trans-Hexadec-2-enoyl-CoA <=> (S)-3-Hydroxyhexadecanoyl-CoA. (S)-3-Hydroxyhexadecanoyl-CoA <=> trans-Hexadec-2-enoyl-CoA + H2O (R04738, EC 4.2.1.17). Catalysed by 3-hydroxyacyl-CoA dehydrogenase / enoyl-CoA hydratase / 3-hydroxybutyryl-CoA epimerase: fadJ (JQC75_11105); 3-hydroxyacyl-CoA dehydrogenase / enoyl-CoA hydratase / 3-hydroxybutyryl-CoA epimerase / enoyl-CoA isomerase: fadB (JQC75_00110).
3. (S)-3-Hydroxyhexadecanoyl-CoA <=> 3-Oxopalmitoyl-CoA. (S)-3-Hydroxyhexadecanoyl-CoA + NAD+ <=> 3-Oxopalmitoyl-CoA + NADH + H+ (R04737, EC 1.1.1.35). Catalysed by 3-hydroxyacyl-CoA dehydrogenase / enoyl-CoA hydratase / 3-hydroxybutyryl-CoA epimerase: fadJ; 3-hydroxyacyl-CoA dehydrogenase / enoyl-CoA hydratase / 3-hydroxybutyryl-CoA epimerase / enoyl-CoA isomerase: fadB.
4. 3-Oxopalmitoyl-CoA <=> Tetradecanoyl-CoA + Acetyl-CoA. Tetradecanoyl-CoA + Acetyl-CoA <=> CoA + 3-Oxopalmitoyl-CoA (R03991, EC 2.3.1.16). Catalysed by acetyl-CoA acyltransferase: fadA (JQC75_00105), fadI (JQC75_11110).
5. Tetradecanoyl-CoA <=> trans-Tetradec-2-enoyl-CoA. Tetradecanoyl-CoA + FAD <=> trans-Tetradec-2-enoyl-CoA + FADH2 (R03990, EC 1.3.99.-). Catalysed by acyl-CoA dehydrogenase: JQC75_09170, fadE.
6. trans-Tetradec-2-enoyl-CoA <=> (S)-3-Hydroxytetradecanoyl-CoA. (S)-3-Hydroxytetradecanoyl-CoA <=> trans-Tetradec-2-enoyl-CoA + H2O (R04740, EC 4.2.1.17). Catalysed by 3-hydroxyacyl-CoA dehydrogenase / enoyl-CoA hydratase / 3-hydroxybutyryl-CoA epimerase: fadJ; 3-hydroxyacyl-CoA dehydrogenase / enoyl-CoA hydratase / 3-hydroxybutyryl-CoA epimerase / enoyl-CoA isomerase: fadB.
7. (S)-3-Hydroxytetradecanoyl-CoA <=> 3-Oxotetradecanoyl-CoA. (S)-3-Hydroxytetradecanoyl-CoA + NAD+ <=> 3-Oxotetradecanoyl-CoA + NADH (R04739, EC 1.1.1.35). Catalysed by 3-hydroxyacyl-CoA dehydrogenase / enoyl-CoA hydratase / 3-hydroxybutyryl-CoA epimerase: fadJ; 3-hydroxyacyl-CoA dehydrogenase / enoyl-CoA hydratase / 3-hydroxybutyryl-CoA epimerase / enoyl-CoA isomerase: fadB.
8. 3-Oxotetradecanoyl-CoA <=> Lauroyl-CoA + Acetyl-CoA. Lauroyl-CoA + Acetyl-CoA <=> CoA + 3-Oxotetradecanoyl-CoA (R03858, EC 2.3.1.16). Catalysed by acetyl-CoA acyltransferase: fadA, fadI.
9. Lauroyl-CoA <=> 2-trans-Dodecenoyl-CoA. Lauroyl-CoA + FAD <=> 2-trans-Dodecenoyl-CoA + FADH2 (R03857, EC 1.3.99.-). Catalysed by acyl-CoA dehydrogenase: JQC75_09170, fadE.
10. 2-trans-Dodecenoyl-CoA <=> (S)-3-Hydroxydodecanoyl-CoA. (S)-3-Hydroxydodecanoyl-CoA <=> 2-trans-Dodecenoyl-CoA + H2O (R04170, EC 4.2.1.17). Catalysed by 3-hydroxyacyl-CoA dehydrogenase / enoyl-CoA hydratase / 3-hydroxybutyryl-CoA epimerase: fadJ; 3-hydroxyacyl-CoA dehydrogenase / enoyl-CoA hydratase / 3-hydroxybutyryl-CoA epimerase / enoyl-CoA isomerase: fadB.
11. (S)-3-Hydroxydodecanoyl-CoA <=> 3-Oxododecanoyl-CoA. (S)-3-Hydroxydodecanoyl-CoA + NAD+ <=> 3-Oxododecanoyl-CoA + NADH + H+ (R04741, EC 1.1.1.35). Catalysed by 3-hydroxyacyl-CoA dehydrogenase / enoyl-CoA hydratase / 3-hydroxybutyryl-CoA epimerase: fadJ; 3-hydroxyacyl-CoA dehydrogenase / enoyl-CoA hydratase / 3-hydroxybutyryl-CoA epimerase / enoyl-CoA isomerase: fadB.
12. 3-Oxododecanoyl-CoA <=> Decanoyl-CoA + Acetyl-CoA. Decanoyl-CoA + Acetyl-CoA <=> CoA + 3-Oxododecanoyl-CoA (R04742, EC 2.3.1.16). Catalysed by acetyl-CoA acyltransferase: fadA, fadI.
13. Decanoyl-CoA <=> trans-Dec-2-enoyl-CoA. Decanoyl-CoA + FAD <=> trans-Dec-2-enoyl-CoA + FADH2 (R04754, EC 1.3.99.-). Catalysed by acyl-CoA dehydrogenase: JQC75_09170, fadE.
14. trans-Dec-2-enoyl-CoA <=> (S)-Hydroxydecanoyl-CoA. (S)-Hydroxydecanoyl-CoA <=> trans-Dec-2-enoyl-CoA + H2O (R04744, EC 4.2.1.17). Catalysed by 3-hydroxyacyl-CoA dehydrogenase / enoyl-CoA hydratase / 3-hydroxybutyryl-CoA epimerase: fadJ; 3-hydroxyacyl-CoA dehydrogenase / enoyl-CoA hydratase / 3-hydroxybutyryl-CoA epimerase / enoyl-CoA isomerase: fadB.
15. (S)-Hydroxydecanoyl-CoA <=> 3-Oxodecanoyl-CoA. Reaction R04743. No gene is listed for this step.
16. 3-Oxodecanoyl-CoA <=> Octanoyl-CoA + Acetyl-CoA. Octanoyl-CoA + Acetyl-CoA <=> CoA + 3-Oxodecanoyl-CoA (R03778, EC 2.3.1.16). Catalysed by acetyl-CoA acyltransferase: fadA, fadI.
17. Octanoyl-CoA <=> trans-Oct-2-enoyl-CoA. Octanoyl-CoA + FAD <=> trans-Oct-2-enoyl-CoA + FADH2 (R03777, EC 1.3.99.-). Catalysed by acyl-CoA dehydrogenase: JQC75_09170, fadE.
18. trans-Oct-2-enoyl-CoA <=> (S)-3-Hydroxyoctanoyl-CoA. (S)-3-Hydroxyoctanoyl-CoA <=> trans-Oct-2-enoyl-CoA + H2O (R04746, EC 4.2.1.17). Catalysed by 3-hydroxyacyl-CoA dehydrogenase / enoyl-CoA hydratase / 3-hydroxybutyryl-CoA epimerase: fadJ; 3-hydroxyacyl-CoA dehydrogenase / enoyl-CoA hydratase / 3-hydroxybutyryl-CoA epimerase / enoyl-CoA isomerase: fadB.
19. (S)-3-Hydroxyoctanoyl-CoA <=> 3-Oxooctanoyl-CoA. (S)-3-Hydroxyoctanoyl-CoA + NAD+ <=> 3-Oxooctanoyl-CoA + NADH + H+ (R04745, EC 1.1.1.35). Catalysed by 3-hydroxyacyl-CoA dehydrogenase / enoyl-CoA hydratase / 3-hydroxybutyryl-CoA epimerase: fadJ; 3-hydroxyacyl-CoA dehydrogenase / enoyl-CoA hydratase / 3-hydroxybutyryl-CoA epimerase / enoyl-CoA isomerase: fadB.
20. 3-Oxooctanoyl-CoA <=> Hexanoyl-CoA + Acetyl-CoA. Hexanoyl-CoA + Acetyl-CoA <=> CoA + 3-Oxooctanoyl-CoA (R04747, EC 2.3.1.16). Catalysed by acetyl-CoA acyltransferase: fadA, fadI.
21. Hexanoyl-CoA <=> trans-Hex-2-enoyl-CoA. Hexanoyl-CoA + FAD <=> trans-Hex-2-enoyl-CoA + FADH2 (R04751, EC 1.3.99.-). Catalysed by acyl-CoA dehydrogenase: JQC75_09170, fadE.
22. trans-Hex-2-enoyl-CoA <=> (S)-Hydroxyhexanoyl-CoA. (S)-Hydroxyhexanoyl-CoA <=> trans-Hex-2-enoyl-CoA + H2O (R04749, EC 4.2.1.17). Catalysed by 3-hydroxyacyl-CoA dehydrogenase / enoyl-CoA hydratase / 3-hydroxybutyryl-CoA epimerase: fadJ; 3-hydroxyacyl-CoA dehydrogenase / enoyl-CoA hydratase / 3-hydroxybutyryl-CoA epimerase / enoyl-CoA isomerase: fadB.
23. (S)-Hydroxyhexanoyl-CoA <=> 3-Oxohexanoyl-CoA. (S)-Hydroxyhexanoyl-CoA + NAD+ <=> 3-Oxohexanoyl-CoA + NADH + H+ (R04748, EC 1.1.1.35). Catalysed by 3-hydroxyacyl-CoA dehydrogenase / enoyl-CoA hydratase / 3-hydroxybutyryl-CoA epimerase: fadJ; 3-hydroxyacyl-CoA dehydrogenase / enoyl-CoA hydratase / 3-hydroxybutyryl-CoA epimerase / enoyl-CoA isomerase: fadB.
24. 3-Oxohexanoyl-CoA <=> Butanoyl-CoA + Acetyl-CoA. Acetyl-CoA + Butanoyl-CoA <=> CoA + 3-Oxohexanoyl-CoA (R01177, EC 2.3.1.16, 2.3.1.9). Catalysed by acetyl-CoA C-acetyltransferase: JQC75_06750; acetyl-CoA acyltransferase: fadA, fadI.
25. Butanoyl-CoA <=> Crotonoyl-CoA. Butanoyl-CoA + FAD <=> FADH2 + Crotonoyl-CoA (R01175, EC 1.3.99.-). Catalysed by acyl-CoA dehydrogenase: JQC75_09170, fadE.
26. Crotonoyl-CoA <=> (S)-3-Hydroxybutanoyl-CoA. (S)-3-Hydroxybutanoyl-CoA <=> Crotonoyl-CoA + H2O (R03026, EC 4.2.1.17). Catalysed by 3-hydroxyacyl-CoA dehydrogenase / enoyl-CoA hydratase / 3-hydroxybutyryl-CoA epimerase: fadJ; 3-hydroxyacyl-CoA dehydrogenase / enoyl-CoA hydratase / 3-hydroxybutyryl-CoA epimerase / enoyl-CoA isomerase: fadB.
27. (S)-3-Hydroxybutanoyl-CoA <=> Acetoacetyl-CoA. (S)-3-Hydroxybutanoyl-CoA + NAD+ <=> Acetoacetyl-CoA + NADH + H+ (R01975, EC 1.1.1.35). Catalysed by 3-hydroxyacyl-CoA dehydrogenase / enoyl-CoA hydratase / 3-hydroxybutyryl-CoA epimerase: fadJ; 3-hydroxyacyl-CoA dehydrogenase / enoyl-CoA hydratase / 3-hydroxybutyryl-CoA epimerase / enoyl-CoA isomerase: fadB.
28. Acetoacetyl-CoA <=> Acetyl-CoA. 2 Acetyl-CoA <=> CoA + Acetoacetyl-CoA (R00238, EC 2.3.1.16, 2.3.1.9). Catalysed by acetyl-CoA C-acetyltransferase: JQC75_06750; acetyl-CoA acyltransferase: fadA, fadI.

## Citrate cycle (TCA cycle, Krebs cycle) (module M00009, complete in this genome)
1. Acetyl-CoA + Oxaloacetate <=> Citrate. Citrate + CoA <=> Acetyl-CoA + H2O + Oxaloacetate (R00351, EC 2.3.3.1, 2.3.3.5). Catalysed by citrate synthase: JQC75_06980; 2-methylcitrate synthase: prpC (JQC75_16940).
2. Citrate <=> Isocitrate. Citrate <=> cis-Aconitate + H2O (R01325, EC 4.2.1.3). Catalysed by aconitate hydratase 2 / 2-methylisocitrate dehydratase: acnB (JQC75_01850). Then: Isocitrate <=> cis-Aconitate + H2O (R01900, EC 4.2.1.3). Catalysed by aconitate hydratase 2 / 2-methylisocitrate dehydratase: acnB. Alternatively: Citrate <=> Isocitrate (R01324, EC 4.2.1.3). Catalysed by aconitate hydratase 2 / 2-methylisocitrate dehydratase: acnB.
3. Isocitrate <=> 2-Oxoglutarate. Isocitrate + NADP+ <=> Oxalosuccinate + NADPH + H+ (R01899, EC 1.1.1.42). Catalysed by isocitrate dehydrogenase: JQC75_10525. Then: Oxalosuccinate <=> 2-Oxoglutarate + CO2 (R00268, EC 1.1.1.42). Catalysed by isocitrate dehydrogenase: JQC75_10525. Alternatively: Isocitrate + NADP+ <=> 2-Oxoglutarate + CO2 + NADPH + H+ (R00267, EC 1.1.1.42). Catalysed by isocitrate dehydrogenase: JQC75_10525. Alternatively: Isocitrate + NAD+ <=> 2-Oxoglutarate + CO2 + NADH + H+ (R00709, EC 1.1.1.41). Catalysed by isocitrate dehydrogenase (NAD+): JQC75_12575.
4. 2-Oxoglutarate + Enzyme N6-(lipoyl)lysine => [Dihydrolipoyllysine-residue succinyltransferase] S-succinyldihydrolipoyllysine. 2-Oxoglutarate + Thiamin diphosphate <=> 3-Carboxy-1-hydroxypropyl-ThPP + CO2 (R00621, EC 1.2.4.2). Catalysed by 2-oxoglutarate dehydrogenase E1 component: sucA (JQC75_07005). Then: 3-Carboxy-1-hydroxypropyl-ThPP + Enzyme N6-(lipoyl)lysine <=> [Dihydrolipoyllysine-residue succinyltransferase] S-succinyldihydrolipoyllysine + Thiamin diphosphate (R03316, EC 1.2.4.2). Catalysed by 2-oxoglutarate dehydrogenase E1 component: sucA. Alternatively: 2-Oxoglutarate + Enzyme N6-(lipoyl)lysine <=> [Dihydrolipoyllysine-residue succinyltransferase] S-succinyldihydrolipoyllysine + CO2 (R01700, EC 1.2.4.2). Catalysed by 2-oxoglutarate dehydrogenase E1 component: sucA.
5. [Dihydrolipoyllysine-residue succinyltransferase] S-succinyldihydrolipoyllysine => Succinyl-CoA + Enzyme N6-(dihydrolipoyl)lysine. Succinyl-CoA + Enzyme N6-(dihydrolipoyl)lysine <=> CoA + [Dihydrolipoyllysine-residue succinyltransferase] S-succinyldihydrolipoyllysine (R02570, EC 2.3.1.61). Catalysed by 2-oxoglutarate dehydrogenase E2 component (dihydrolipoamide succinyltransferase): odhB (JQC75_07010).
6. Enzyme N6-(dihydrolipoyl)lysine <=> Enzyme N6-(lipoyl)lysine. Enzyme N6-(dihydrolipoyl)lysine + NAD+ <=> Enzyme N6-(lipoyl)lysine + NADH + H+ (R07618, EC 1.8.1.4). Catalysed by dihydrolipoyl dehydrogenase: lpdA (JQC75_01825).
7. Succinyl-CoA <=> Succinate. ATP + Succinate + CoA <=> ADP + Orthophosphate + Succinyl-CoA (R00405, EC 6.2.1.5). Catalysed by succinyl-CoA synthetase alpha subunit: sucD (JQC75_07020); succinyl-CoA synthetase beta subunit: sucC (JQC75_07015).
8. Succinate <=> Fumarate. Quinone + Succinate <=> Hydroquinone + Fumarate (R02164, EC 1.3.5.1). Catalysed by succinate dehydrogenase flavoprotein subunit: JQC75_16480; succinate dehydrogenase flavoprotein subunit: sdhA (JQC75_06995); succinate dehydrogenase iron-sulfur subunit: JQC75_07000; succinate dehydrogenase cytochrome b subunit: sdhC (JQC75_06985); succinate dehydrogenase membrane anchor subunit: sdhD (JQC75_06990); succinate dehydrogenase iron-sulfur subunit: JQC75_16475; succinate dehydrogenase subunit C: JQC75_16485, JQC75_16490.
9. Fumarate <=> (S)-Malate. (S)-Malate <=> Fumarate + H2O (R01082, EC 4.2.1.2). Catalysed by fumarate hydratase, class I: JQC75_08425; fumarate hydratase, class II: JQC75_03875.
10. (S)-Malate <=> Oxaloacetate. (S)-Malate + NAD+ <=> Oxaloacetate + NADH + H+ (R00342, EC 1.1.1.37). Catalysed by malate dehydrogenase: mdh (JQC75_03125).

## Tetrahydrofolate biosynthesis, GTP => THF (module M00126, complete in this genome)
1. GTP <=> Formamidopyrimidine nucleoside triphosphate. GTP + H2O <=> Formamidopyrimidine nucleoside triphosphate (R00428, EC 3.5.4.16). Catalysed by GTP cyclohydrolase IA: folE (JQC75_01515).
2. Formamidopyrimidine nucleoside triphosphate <=> 2,5-Diaminopyrimidine nucleoside triphosphate. Formamidopyrimidine nucleoside triphosphate + H2O <=> 2,5-Diaminopyrimidine nucleoside triphosphate + Formate (R05046, EC 3.5.4.16). Catalysed by GTP cyclohydrolase IA: folE.
3. 2,5-Diaminopyrimidine nucleoside triphosphate <=> 2,5-Diamino-6-(5'-triphosphoryl-3',4'-trihydroxy-2'-oxopentyl)-amino-4-oxopyrimidine (R05048, EC 3.5.4.16). Catalysed by GTP cyclohydrolase IA: folE.
4. 2,5-Diamino-6-(5'-triphosphoryl-3',4'-trihydroxy-2'-oxopentyl)-amino-4-oxopyrimidine <=> 7,8-Dihydroneopterin 3'-triphosphate. 7,8-Dihydroneopterin 3'-triphosphate + H2O <=> 2,5-Diamino-6-(5'-triphosphoryl-3',4'-trihydroxy-2'-oxopentyl)-amino-4-oxopyrimidine (R04639, EC 3.5.4.16). Catalysed by GTP cyclohydrolase IA: folE.
5. 7,8-Dihydroneopterin 3'-triphosphate <=> Dihydroneopterin phosphate. Reaction R04638. No gene is listed for this step.
6. Dihydroneopterin phosphate <=> 7,8-Dihydroneopterin. Reaction R04621. No gene is listed for this step.
  Alternative to steps 5-6: 7,8-Dihydroneopterin 3'-triphosphate <=> 7,8-Dihydroneopterin. 7,8-Dihydroneopterin 3'-triphosphate + 3 H2O <=> 7,8-Dihydroneopterin + 3 Orthophosphate (R04620, EC 3.1.3.1). Catalysed by alkaline phosphatase: JQC75_02410, JQC75_02645; alkaline phosphatase D: JQC75_15055.
7. 7,8-Dihydroneopterin <=> 6-(Hydroxymethyl)-7,8-dihydropterin. 7,8-Dihydroneopterin <=> Glycolaldehyde + 6-(Hydroxymethyl)-7,8-dihydropterin (R03504, EC 4.1.2.25). Catalysed by 7,8-dihydroneopterin aldolase/epimerase/oxygenase: folB (JQC75_03915).
8. 6-(Hydroxymethyl)-7,8-dihydropterin <=> 6-Hydroxymethyl-7,8-dihydropterin diphosphate. ATP + 6-(Hydroxymethyl)-7,8-dihydropterin <=> AMP + 6-Hydroxymethyl-7,8-dihydropterin diphosphate (R03503, EC 2.7.6.3). Catalysed by 2-amino-4-hydroxy-6-hydroxymethyldihydropteridine diphosphokinase: folK (JQC75_03660), folK (JQC75_03920).
9. From the product of step 7: 6-(Hydroxymethyl)-7,8-dihydropterin <=> Dihydropteroate. 6-(Hydroxymethyl)-7,8-dihydropterin + 4-Aminobenzoate <=> Dihydropteroate + H2O (R03066, EC 2.5.1.15). Catalysed by dihydropteroate synthase: folP (JQC75_04560).
10. From the product of step 8: 6-Hydroxymethyl-7,8-dihydropterin diphosphate <=> Dihydropteroate. 6-Hydroxymethyl-7,8-dihydropterin diphosphate + 4-Aminobenzoate <=> Diphosphate + Dihydropteroate (R03067, EC 2.5.1.15). Catalysed by dihydropteroate synthase: folP.
11. Dihydropteroate <=> Dihydrofolate. ATP + Dihydropteroate + L-Glutamate <=> ADP + Orthophosphate + Dihydrofolate (R02237, EC 6.3.2.12, 6.3.2.17). Catalysed by dihydrofolate synthase / folylpolyglutamate synthase: folC (JQC75_11015).
12. Dihydrofolate <=> Tetrahydrofolate. Tetrahydrofolate + NAD+ <=> Dihydrofolate + NADH + H+ (R00936, EC 1.5.1.3). Catalysed by dihydrofolate reductase: folA (JQC75_14600). Alternatively: Tetrahydrofolate + NADP+ <=> Dihydrofolate + NADPH + H+ (R00939, EC 1.5.1.3). Catalysed by dihydrofolate reductase: folA.

## De novo purine biosynthesis, PRPP + glutamine => IMP (module M00048, complete in this genome)
1. 5-Phospho-alpha-D-ribose 1-diphosphate + L-Glutamine <=> 5-Phosphoribosylamine. 5-Phosphoribosylamine + Diphosphate + L-Glutamate <=> L-Glutamine + 5-Phospho-alpha-D-ribose 1-diphosphate + H2O (R01072, EC 2.4.2.14). Catalysed by amidophosphoribosyltransferase: purF (JQC75_11000).
2. 5-Phosphoribosylamine <=> 5'-Phosphoribosylglycinamide. ATP + 5-Phosphoribosylamine + Glycine <=> ADP + Orthophosphate + 5'-Phosphoribosylglycinamide (R04144, EC 6.3.4.13). Catalysed by phosphoribosylamine---glycine ligase: purD (JQC75_01900).
3. 5'-Phosphoribosylglycinamide <=> 5'-Phosphoribosyl-N-formylglycinamide. 10-Formyltetrahydrofolate + 5'-Phosphoribosylglycinamide <=> Tetrahydrofolate + 5'-Phosphoribosyl-N-formylglycinamide (R04325, EC 2.1.2.2). Catalysed by phosphoribosylglycinamide formyltransferase 1: purN (JQC75_10765). Alternatively: Formate + ATP + 5'-Phosphoribosylglycinamide <=> ADP + Orthophosphate + 5'-Phosphoribosyl-N-formylglycinamide (R06974, EC 6.3.1.21). Catalysed by phosphoribosylglycinamide formyltransferase 2: purT (JQC75_14515).
4. 5'-Phosphoribosyl-N-formylglycinamide <=> 2-(Formamido)-N1-(5'-phosphoribosyl)acetamidine. ATP + 5'-Phosphoribosyl-N-formylglycinamide + L-Glutamine + H2O <=> ADP + Orthophosphate + 2-(Formamido)-N1-(5'-phosphoribosyl)acetamidine + L-Glutamate (R04463, EC 6.3.5.3). Catalysed by phosphoribosylformylglycinamidine synthase: purL (JQC75_12135).
5. 2-(Formamido)-N1-(5'-phosphoribosyl)acetamidine <=> Aminoimidazole ribotide. ATP + 2-(Formamido)-N1-(5'-phosphoribosyl)acetamidine <=> ADP + Orthophosphate + Aminoimidazole ribotide (R04208, EC 6.3.3.1). Catalysed by phosphoribosylformylglycinamidine cyclo-ligase: purM (JQC75_10760).
6. Aminoimidazole ribotide <=> 5-Carboxyamino-1-(5-phospho-D-ribosyl)imidazole. ATP + Aminoimidazole ribotide + HCO3- <=> ADP + Orthophosphate + 5-Carboxyamino-1-(5-phospho-D-ribosyl)imidazole (R07404, EC 6.3.4.18). Catalysed by 5-(carboxyamino)imidazole ribonucleotide synthase: purK (JQC75_05160).
7. 5-Carboxyamino-1-(5-phospho-D-ribosyl)imidazole <=> 1-(5-Phospho-D-ribosyl)-5-amino-4-imidazolecarboxylate (R07405, EC 5.4.99.18). Catalysed by 5-(carboxyamino)imidazole ribonucleotide mutase: purE (JQC75_05165).
8. 1-(5-Phospho-D-ribosyl)-5-amino-4-imidazolecarboxylate <=> 1-(5'-Phosphoribosyl)-5-amino-4-(N-succinocarboxamide)-imidazole. ATP + 1-(5-Phospho-D-ribosyl)-5-amino-4-imidazolecarboxylate + L-Aspartate <=> ADP + Orthophosphate + 1-(5'-Phosphoribosyl)-5-amino-4-(N-succinocarboxamide)-imidazole (R04591, EC 6.3.2.6). Catalysed by phosphoribosylaminoimidazole-succinocarboxamide synthase: JQC75_02355.
9. 1-(5'-Phosphoribosyl)-5-amino-4-(N-succinocarboxamide)-imidazole <=> 1-(5'-Phosphoribosyl)-5-amino-4-imidazolecarboxamide. 1-(5'-Phosphoribosyl)-5-amino-4-(N-succinocarboxamide)-imidazole <=> Fumarate + 1-(5'-Phosphoribosyl)-5-amino-4-imidazolecarboxamide (R04559, EC 4.3.2.2). Catalysed by adenylosuccinate lyase: purB (JQC75_10550).
10. 1-(5'-Phosphoribosyl)-5-amino-4-imidazolecarboxamide <=> 1-(5'-Phosphoribosyl)-5-formamido-4-imidazolecarboxamide. 10-Formyltetrahydrofolate + 1-(5'-Phosphoribosyl)-5-amino-4-imidazolecarboxamide <=> Tetrahydrofolate + 1-(5'-Phosphoribosyl)-5-formamido-4-imidazolecarboxamide (R04560, EC 2.1.2.3). Catalysed by phosphoribosylaminoimidazolecarboxamide formyltransferase / IMP cyclohydrolase: purH (JQC75_01905).
11. 1-(5'-Phosphoribosyl)-5-formamido-4-imidazolecarboxamide <=> IMP. IMP + H2O <=> 1-(5'-Phosphoribosyl)-5-formamido-4-imidazolecarboxamide (R01127, EC 3.5.4.10). Catalysed by phosphoribosylaminoimidazolecarboxamide formyltransferase / IMP cyclohydrolase: purH.

## Pentose phosphate pathway (Pentose phosphate cycle) (module M00004, complete in this genome)
1. beta-D-Glucose 6-phosphate <=> D-Glucono-1,5-lactone 6-phosphate. beta-D-Glucose 6-phosphate + NADP+ <=> D-Glucono-1,5-lactone 6-phosphate + NADPH + H+ (R02736, EC 1.1.1.363, 1.1.1.49). Catalysed by glucose-6-phosphate 1-dehydrogenase: zwf (JQC75_09155). Alternatively: beta-D-Glucose 6-phosphate + NAD+ <=> D-Glucono-1,5-lactone 6-phosphate + NADH + H+ (R10907, EC 1.1.1.363). Catalysed by glucose-6-phosphate 1-dehydrogenase: zwf.
2. D-Glucono-1,5-lactone 6-phosphate <=> 6-Phospho-D-gluconate. D-Glucono-1,5-lactone 6-phosphate + H2O <=> 6-Phospho-D-gluconate (R02035, EC 3.1.1.31). Catalysed by 6-phosphogluconolactonase: pgl (JQC75_09150).
3. 6-Phospho-D-gluconate <=> D-Ribulose 5-phosphate. 6-Phospho-D-gluconate + NADP+ <=> D-Ribulose 5-phosphate + CO2 + NADPH + H+ (R01528, EC 1.1.1.44). Catalysed by 6-phosphogluconate dehydrogenase: gndA (JQC75_06700). Alternatively: 6-Phospho-D-gluconate + NAD+ <=> D-Ribulose 5-phosphate + CO2 + NADH + H+ (R10221, EC 1.1.1.343). Catalysed by 6-phosphogluconate dehydrogenase: gndA.
4. D-Ribulose 5-phosphate <=> D-Xylulose 5-phosphate (R01529, EC 5.1.3.1). Catalysed by ribulose-phosphate 3-epimerase: rpe (JQC75_17285).
5. From the product of step 3: D-Ribulose 5-phosphate <=> D-Ribose 5-phosphate. D-Ribose 5-phosphate <=> D-Ribulose 5-phosphate (R01056, EC 5.3.1.6). Catalysed by ribose 5-phosphate isomerase A: rpiA (JQC75_14175).
6. D-Ribose 5-phosphate + D-Xylulose 5-phosphate <=> Sedoheptulose 7-phosphate + D-Glyceraldehyde 3-phosphate. Sedoheptulose 7-phosphate + D-Glyceraldehyde 3-phosphate <=> D-Ribose 5-phosphate + D-Xylulose 5-phosphate (R01641, EC 2.2.1.1). Catalysed by transketolase: tkt (JQC75_14290).
7. Sedoheptulose 7-phosphate + D-Glyceraldehyde 3-phosphate <=> D-Erythrose 4-phosphate + D-Fructose 6-phosphate (R08575, EC 2.2.1.2). Catalysed by transaldolase: tal (JQC75_04335).
8. D-Erythrose 4-phosphate + D-Xylulose 5-phosphate <=> D-Fructose 6-phosphate + D-Glyceraldehyde 3-phosphate. D-Fructose 6-phosphate + D-Glyceraldehyde 3-phosphate <=> D-Erythrose 4-phosphate + D-Xylulose 5-phosphate (R01067, EC 2.2.1.1). Catalysed by transketolase: tkt.
